Reactions with no subsystem in Methanobacterium sp. (strain AL-21) (part 3 of 3)
Subsystem of Path2Models BMID000000141961, a genome-scale metabolic model of Methanobacterium sp. (strain AL-21). It holds 316 reactions and 319 genes.

212. MNXR5580_i, EC 4.4.1.1
   NH4(+) + 2-oxobutanoate <=> L-homoserine zwitterion  (intracellular)
   Genes: MetaCyc_GI5U_1297_MONOMER

213. RXN-14049
   L-homoserine zwitterion <=> H(+) + 2-aminobut-2-enoate: C4H6NO2 + H2O  (intracellular)
   Genes: MetaCyc_GI5U_1297_MONOMER

214. RXN-14048
   L-cystathionine dizwitterion <=> H(+) + 2-aminobut-2-enoate: C4H6NO2 + L-cysteine zwitterion  (intracellular)
   Genes: MetaCyc_GI5U_1297_MONOMER

215. MNXR21031_i
   (5-hydroxyindol-3-yl)acetaldehyde + L-cysteine zwitterion <=> 5-hydroxyindole thiazolidine carboxylate + H2O  (intracellular)

216. L-Cysteine:tRNA sulfurtransferase, EC 2.8.1.4
   'activated' tRNA + L-cysteine zwitterion <=> tRNA containing a thionucleotide + L-serine  (intracellular)
   Genes: MetaCyc_GI5U_1295_MONOMER

217. MNXR24160_i, EC 2.8.1.7
   L-cysteine zwitterion + an L-cysteine desulfurase <=> L-alanine zwitterion + an [L-cysteine desulfurase]-S-sulfanyl-L-cysteine  (intracellular)
   Genes: MetaCyc_GI5U_176_MONOMER or MetaCyc_GI5U_1243_MONOMER or MetaCyc_GI5U_1883_MONOMER

218. MNXR49618_i
   an L-cysteine desulfurase + S-sulfanyl-[acceptor] <=> an [L-cysteine desulfurase]-S-sulfanyl-L-cysteine + a sulfur acceptor  (intracellular)
   Genes: MetaCyc_GI5U_176_MONOMER or MetaCyc_GI5U_1243_MONOMER or MetaCyc_GI5U_1883_MONOMER

219. MNXR22178_i, EC 2.8.1.11
   a carboxy-adenylated small subunit of molybdopterin synthase + an [L-cysteine desulfurase]-S-sulfanyl-L-cysteine <=> a thiocarboxylated small subunit of molybdopterin synthase + AMP + an L-cysteine desulfurase  (intracellular)

220. MNXR63500_i, EC 2.8.1.12
   2 a small subunit of molybdopterin synthase + molybdopterin(3-) <=> 2 a thiocarboxylated small subunit of molybdopterin synthase + precursor Z + H2O  (intracellular)
   Genes: MetaCyc_GI5U_1018_MONOMER

221. MNXR62633_i, EC 2.8.1.7
   H(+) + L-cysteine zwitterion + a sulfur acceptor <=> L-alanine zwitterion + S-sulfanyl-[acceptor]  (intracellular)
   Genes: MetaCyc_GI5U_176_MONOMER or MetaCyc_GI5U_1243_MONOMER or MetaCyc_GI5U_1883_MONOMER

222. MNXR49832_i, EC 2.8.1.7
   L-cysteine zwitterion + a [ThiI sulfur-carrier protein]-L-cysteine <=> a [ThiI sulfur-carrier protein]-S-sulfanylcysteine + L-alanine zwitterion  (intracellular)
   Genes: MetaCyc_GI5U_176_MONOMER or MetaCyc_GI5U_1243_MONOMER or MetaCyc_GI5U_1883_MONOMER

223. MNXR4863_i
   H(+) + H2O + 2-(sulfomethyl)thiazolidine-4-carboxylate <=> sulfoacetaldehyde + L-cysteine zwitterion  (intracellular)

224. MNXR37072_i, EC 4.4.1.-
   H2O + cystine zwitterion <=> NH4(+) + pyruvate + 3-disulfanyl-L-alanine zwitterion  (intracellular)
   Genes: MetaCyc_GI5U_1297_MONOMER

225. RXN-14033
   alpha-aminobutyric acid + H2O <=> 2-oxobutanoate + NH4(+) + 2 H(+)  (intracellular)
   Genes: MetaCyc_GI5U_1297_MONOMER

226. MNXR1241_i
   H(+) + H2O + sulfoethylcysteine <=> H(+) + NH4(+) + pyruvate + coenzyme M  (intracellular)

227. MNXR23051_i, EC 2.1.1.246
   a [methyl-Co(III) methanol-specific corrinoid protein] + coenzyme M <=> a [Co(I) methanol-specific corrinoid protein] + methyl-CoM(1-)  (intracellular)

228. MNXR23050_i, EC 2.1.1.90
   a [methyl-Co(III) methanol-specific corrinoid protein] + H2O <=> a [Co(I) methanol-specific corrinoid protein] + methanol  (intracellular)
   Genes: MetaCyc_GI5U_1050_MONOMER

229. MNXR19364_i, EC 2.1.1.90
   H(+) + 5-hydroxybenzimidazolylcob(I)amide + methanol <=> Co-methyl-Co-5-hydroxybenzimidazolylcob(I)amide + H2O  (intracellular)
   Genes: MetaCyc_GI5U_1050_MONOMER

230. MNXR37090_i, EC 6.3.1.14
   ADP + phosphate + diphthamide in eEF-2 <=> diphthine in eEF-2 + NH4(+) + ATP  (intracellular)

231. MNXR22557_i
   pyruvate + hydroxylamine <=> H2O + pyruvate oxime  (intracellular)

232. MNXR63932_i, EC 2.7.7.41
   H(+) + a 1,2-diacylglycerol-3-phosphate + CTP(3-) <=> diphosphate(3-) + a CDP-2,3,4-saturated-diacylglycerol  (intracellular)
   Genes: MetaCyc_GI5U_156_MONOMER or MetaCyc_GI5U_544_MONOMER

233. MNXR24844_i, EC 2.7.7.72
   ATP + a tRNA precursor + 2 CTP(3-) <=> 3 diphosphate(3-) + a tRNA containing a 3' CCA end  (intracellular)
   Genes: MetaCyc_GI5U_1386_MONOMER

234. CTP:N-acylneuraminate cytidylyltransferase, EC 2.7.7.43
   diphosphate(3-) + CMP-N-acyl-beta-neuraminate <=> N-acylneuraminate + CTP(3-)  (intracellular)
   Genes: MetaCyc_GI5U_379_MONOMER

235. MNXR20777_i, EC 6.5.1.4
   diphosphate(3-) + Cyclic-Phosphate-Terminated-RNAs + AMP <=> 3-Prime-Phosphate-Terminated-RNAs + ATP  (intracellular)
   Genes: MetaCyc_GI5U_787_MONOMER

236. MNXR55148_i
   H(+) + ATP + coenzyme gamma-F420-2(4-) <=> H(+) + diphosphate(3-) + coenzyme F390 (adenosine)  (intracellular)
   Genes: MetaCyc_GI5U_12_MONOMER

237. diphosphate phosphohydrolase, EC 3.6.1.1
   H(+) + 2 phosphate <=> diphosphate(3-) + H2O  (intracellular)
   Genes: MetaCyc_GI5U_626_MONOMER

238. MNXR21418_i, EC 2.7.7.80
   a carboxy-adenylated small subunit of molybdopterin synthase + diphosphate(3-) <=> a small subunit of molybdopterin synthase + ATP  (intracellular)

239. Biotin:apo-[propionyl-CoA:carbon-dioxide ligase (ADP-forming)], EC 6.3.4.10
   diphosphate(3-) + AMP + [propionyl-CoA:carbon-dioxide ligase (ADP-forming)] <=> apo-[propionyl-CoA:carbon-dioxide ligase (ADP-forming)] + ATP + biotin  (intracellular)
   Genes: MetaCyc_GI5U_1819_MONOMER or MetaCyc_GI5U_1839_MONOMER

240. MNXR20058_i, EC 6.3.4.9
   diphosphate(3-) + AMP + [methylmalonyl-CoA:pyruvate carboxytransferase] <=> a apo-[methylmalonyl-CoA:pyruvate carboxytransferase] + ATP + biotin  (intracellular)
   Genes: MetaCyc_GI5U_1819_MONOMER or MetaCyc_GI5U_1839_MONOMER

241. MNXR20176_i, EC 6.3.4.15
   a biotinylated [BCCP monomer] + diphosphate(3-) + AMP <=> a [biotin-carboxyl-carrier protein monomer] + ATP + biotin  (intracellular)
   Genes: MetaCyc_GI5U_1819_MONOMER or MetaCyc_GI5U_1839_MONOMER or MetaCyc_GI5U_789_MONOMER

242. MNXR61742_i, EC 3.4.11.15, 3.4.11.20, 3.4.11.21, 3.4.11.3, 3.4.11.6, 3.4.18.1, 3.4.21.-, 3.4.21.1, 3.4.21.10, 3.4.21.100, 3.4.21.102, 3.4.21.103, 3.4.21.106, 3.4.21.107, 3.4.21.108, 3.4.21.109, 3.4.21.112, 3.4.21.117, 3.4.21.118, 3.4.21.12, 3.4.21.19, 3.4.21.2, 3.4.21.20, 3.4.21.25, 3.4.21.26, 3.4.21.3, 3.4.21.34, 3.4.21.35, 3.4.21.36, 3.4.21.37, 3.4.21.39, 3.4.21.4, 3.4.21.48, 3.4.21.49, 3.4.21.50, 3.4.21.53, 3.4.21.57, 3.4.21.59, 3.4.21.61, 3.4.21.62, 3.4.21.63, 3.4.21.64, 3.4.21.65, 3.4.21.66, 3.4.21.67, 3.4.21.70, 3.4.21.71, 3.4.21.76, 3.4.21.78, 3.4.21.79, 3.4.21.80, 3.4.21.81, 3.4.21.82, 3.4.21.90, 3.4.21.91, 3.4.21.92, 3.4.21.93, 3.4.21.94, 3.4.21.96, 3.4.21.97, 3.4.21.99, 3.4.22.1, 3.4.22.10, 3.4.22.15, 3.4.22.16, 3.4.22.2, 3.4.22.25, 3.4.22.27, 3.4.22.3, 3.4.22.30, 3.4.22.31, 3.4.22.32, 3.4.22.33, 3.4.22.34, 3.4.22.35, 3.4.22.37, 3.4.22.38, 3.4.22.39, 3.4.22.41, 3.4.22.42, 3.4.22.43, 3.4.22.44, 3.4.22.46, 3.4.22.47, 3.4.22.48, 3.4.22.50, 3.4.22.51, 3.4.22.52, 3.4.22.6, 3.4.22.67, 3.4.22.7, 3.4.22.8, 3.4.23.1, 3.4.23.12, 3.4.23.16, 3.4.23.18, 3.4.23.19, 3.4.23.2, 3.4.23.20, 3.4.23.21, 3.4.23.22, 3.4.23.23, 3.4.23.24, 3.4.23.25, 3.4.23.26, 3.4.23.28, 3.4.23.29, 3.4.23.3, 3.4.23.30, 3.4.23.31, 3.4.23.32, 3.4.23.34, 3.4.23.40, 3.4.23.41, 3.4.23.42, 3.4.23.44, 3.4.23.47, 3.4.23.49, 3.4.23.5, 3.4.24.1, 3.4.24.11, 3.4.24.12, 3.4.24.15, 3.4.24.17, 3.4.24.18, 3.4.24.20, 3.4.24.21, 3.4.24.22, 3.4.24.23, 3.4.24.24, 3.4.24.25, 3.4.24.26, 3.4.24.27, 3.4.24.28, 3.4.24.29, 3.4.24.30, 3.4.24.31, 3.4.24.33, 3.4.24.34, 3.4.24.35, 3.4.24.36, 3.4.24.37, 3.4.24.38, 3.4.24.39, 3.4.24.40, 3.4.24.41, 3.4.24.42, 3.4.24.43, 3.4.24.44, 3.4.24.45, 3.4.24.46, 3.4.24.47, 3.4.24.48, 3.4.24.49, 3.4.24.50, 3.4.24.51, 3.4.24.52, 3.4.24.53, 3.4.24.54, 3.4.24.6, 3.4.24.60, 3.4.24.61, 3.4.24.62, 3.4.24.63, 3.4.24.65, 3.4.24.66, 3.4.24.67, 3.4.24.69, 3.4.24.72, 3.4.24.73, 3.4.24.74, 3.4.24.78, 3.4.24.81, 3.4.24.83, 3.4.24.85, 3.4.25.1, 5.3.4.1
   protein polypeptide chain <=> a peptide  (intracellular)
   Genes: MetaCyc_GI5U_2345_MONOMER or MetaCyc_GI5U_338_MONOMER or MetaCyc_GI5U_2229_MONOMER or MetaCyc_GI5U_655_MONOMER or MetaCyc_GI5U_1501_MONOMER

243. MNXR61807_i, EC 3.4.24.-, 3.4.24.55, 3.4.24.76, 3.4.24.77
   H2O + protein polypeptide chain <=> a peptide  (intracellular)
   Genes: MetaCyc_GI5U_655_MONOMER or MetaCyc_GI5U_1501_MONOMER

244. MNXR61783_i, EC 3.4.21.83, 3.4.24.16, 3.4.24.70
   oligopeptide <=> a peptide  (intracellular)
   Genes: MetaCyc_GI5U_655_MONOMER or MetaCyc_GI5U_1501_MONOMER

245. MNXR23192_i
   H(+) + HSO(3)(-) <=> HSO(3)(-)  (intracellular)

246. MNXR22215_i
   2 Fe(2+) + 2 dioxygen <=> 2 Fe(3+) + 2 superoxide  (intracellular)

247. MNXR62621_i
   H(+) + Fe(2+) + hydrogen peroxide <=> Fe(3+) + H2O + hydroxyl  (intracellular)

248. MNXR62372_i
   H(+) + 8-oxo-dGTP <=> dGTP(3-) + hydroxyl  (intracellular)

249. MNXR62371_i
   H(+) + 8-oxo-GTP <=> GTP + hydroxyl  (intracellular)

250. superoxide:superoxide oxidoreductase, EC 1.15.1.1
   2 H(+) + 2 superoxide <=> hydrogen peroxide + dioxygen  (intracellular)
   Genes: MetaCyc_GI5U_1031_MONOMER

251. (S)-2-Hydroxy-acid:oxygen 2-oxidoreductase, EC 1.1.3.15
   hydrogen peroxide + a 2-oxocarboxylate <=> a (2S)-2-hydroxycarboxylate + dioxygen  (intracellular)
   Genes: MetaCyc_GI5U_2151_MONOMER

252. rubredoxin:superoxide oxidoreductase, EC 1.15.1.2
   2 H(+) + superoxide + a reduced rubredoxin <=> hydrogen peroxide + an oxidized rubredoxin  (intracellular)
   Genes: MetaCyc_GI5U_962_MONOMER

253. CoA:NADP+ oxidoreductase, EC 1.8.1.14
   H(+) + CoA-disulfide + NADPH <=> 2 CoA + NADP(+)  (intracellular)
   Genes: MetaCyc_GI5U_143_MONOMER

254. MNXR3146_i, EC 1.1.1.86
   H(+) + (S)-2-hydroxy-2-ethyl-3-oxobutanoate + NADPH <=> (2R,3R)-2,3-dihydroxy-3-methylpentanoate + NADP(+)  (intracellular)
   Genes: MetaCyc_GI5U_95_MONOMER

255. reduced-riboflavin:NADP+ oxidoreductase, EC 1.5.1.30, 1.5.1.41
   2 H(+) + riboflavin + NADPH <=> H(+) + reduced riboflavin + NADP(+)  (intracellular)
   Genes: MetaCyc_GI5U_76_MONOMER or MetaCyc_GI5U_995_MONOMER or MetaCyc_GI5U_1369_MONOMER or MetaCyc_GI5U_1466_MONOMER or MetaCyc_GI5U_1484_MONOMER or MetaCyc_GI5U_1524_MONOMER or MetaCyc_GI5U_2329_MONOMER

256. MNXR32099_i, EC 1.3.1.54
   H(+) + NADPH + precorrin-6A <=> NADP(+) + precorrin-6B  (intracellular)
   Genes: MetaCyc_GI5U_2267_MONOMER

257. RXN-14014
   (4S)-4-hydroxy-2,3,4,5-tetrahydro-(2S)-dipicolinate + NADPH + H(+) <=> (S)-2,3,4,5-tetrahydrodipicolinate(2-) + NADP(+) + H2O  (intracellular)
   Genes: MetaCyc_GI5U_1941_MONOMER

258. MNXR64187_i, EC 6.2.1.5
   ADP + phosphate + succinyl-CoA <=> CoA + succinate(2-) + ATP  (intracellular)
   Genes: MetaCyc_GI5U_651_MONOMER or MetaCyc_GI5U_2455_MONOMER

259. MNXR61978_i, EC 2.3.1.48
   acetyl-CoA(4-) + MNXM94345_i <=> an acetylated histone + CoA  (intracellular)
   Genes: MetaCyc_GI5U_1962_MONOMER

260. 3-isopropylmalate dehydratase, EC 4.2.1.33
   (2S)-2-isopropylmalate(2-) <=> (2R,3S)-3-isopropylmalate(2-)  (intracellular)
   Genes: Metbo_0169 or Metbo_0170 or Metbo_1944 or MetaCyc_GI5U_173_MONOMER or MetaCyc_GI5U_2110_MONOMER

261. MNXR20792_i
   (S)-4,5-dihydroxypentane-2,3-dione <=> (2S,4S)-2-methyl-2,4-dihydroxydihydrofuran-3-one  (intracellular)

262. MNXR20794_i
   H2O + (2S,4S)-2-methyl-2,4-dihydroxydihydrofuran-3-one <=> (2S,4S)-2-methyl-2,3,3,4-tetrahydroxytetrahydrofuran  (intracellular)

263. MNXR62124_i
   (S)-4,5-dihydroxypentane-2,3-dione <=> (2R,4S)-2-methyl-2,4-dihydroxydihydrofuran-3-one  (intracellular)

264. MNXR62125_i
   H2O + (2R,4S)-2-methyl-2,4-dihydroxydihydrofuran-3-one <=> (2R,4S)-2-methyltetrahydrofuran-2,3,3,4-tetrol  (intracellular)

265. MNXR24255_i
   beta-D-ribose <=> aldehydo-D-ribose  (intracellular)

266. MNXR5507_i, EC 3.2.2.-
   H2O + cytidine <=> aldehydo-D-ribose + cytosine  (intracellular)

267. MNXR37313_i
   beta-D-glucose 1-phosphate(2-) <=> alpha-D-glucose 1-phosphate(2-)  (intracellular)

268. MNXR62102_i, EC 2.5.1.17
   ATP + cob(I)yrinate a,c-diamide <=> adenosylcob(III)yrinate a,c-diamide + triphosphate(4-)  (intracellular)

269. MNXR9339_i, EC 3.1.3.73
   H2O + adenosylcobalamin 5'-phosphate <=> adenosylcobalamin + phosphate  (intracellular)
   Genes: MetaCyc_GI5U_402_MONOMER

270. MNXR62606_i, EC 3.1.1.29
   H2O + Asn-tRNA(Asn) <=> 2 H(+) + L-asparagine zwitterion + tRNA(Asn)  (intracellular)
   Genes: MetaCyc_GI5U_421_MONOMER

271. MNXR61873_i, EC 3.1.1.29
   H2O + N-substituted aminoacyl-tRNA <=> an N-substituted amino acid + polynucleotide  (intracellular)
   Genes: MetaCyc_GI5U_421_MONOMER

272. MNXR24216_i, EC 3.2.2.20
   3-methyladenine + a DNA containing a purinic site <=> a DNA with alkylated adenine + H2O  (intracellular)
   Genes: MetaCyc_GI5U_132_MONOMER

273. MNXR21891_i, EC 3.1.4.-
   H2O + ADP ribose 1'',2''-cyclic phosphate <=> H(+) + ADP-D-ribose 1''-phosphate(4-)  (intracellular)

274. MNXR9408_i, EC 3.1.3.84
   H2O + ADP-D-ribose 1''-phosphate(4-) <=> ADP-D-ribose + phosphate  (intracellular)

275. MNXR63326_i
   H2O + 1D-myo-inositol (2) monophosphate <=> myo-inositol + phosphate  (intracellular)

276. MNXR37344_i, EC 3.1.3.25
   H2O + myo-inositol monophosphate <=> myo-inositol + phosphate  (intracellular)
   Genes: MetaCyc_GI5U_2389_MONOMER

277. MNXR58022_i, EC 3.1.3.25
   H2O + 1D-myo-inositol 6-phosphate(2-) <=> myo-inositol + phosphate  (intracellular)

278. MNXR62244_i, EC 3.1.3.25
   myo-inositol + phosphate <=> 1D-myo-inositol (5)-monophosphate + H2O  (intracellular)

279. MNXR24138_i, EC 4.2.99.18
   a DNA containing a apyrimidinic site <=> a damaged DNA pyrimidine  (intracellular)
   Genes: MetaCyc_GI5U_1025_MONOMER or MetaCyc_GI5U_128_MONOMER or MetaCyc_GI5U_967_MONOMER or MetaCyc_GI5U_2499_MONOMER

280. MNXR20028_i, EC 4.2.99.18
   a 3'-terminal unsaturated sugar + a 5'-phosphopolynucleotide <=> a DNA containing abasic site  (intracellular)
   Genes: MetaCyc_GI5U_1025_MONOMER or MetaCyc_GI5U_128_MONOMER or MetaCyc_GI5U_967_MONOMER or MetaCyc_GI5U_2499_MONOMER

281. MNXR61838_i, EC 5.99.1.3
   ATP + double-stranded DNA <=> a negatively supercoiled DNA + ADP + phosphate  (intracellular)
   Genes: MetaCyc_GI5U_2418_MONOMER or MetaCyc_GI5U_2419_MONOMER

282. MNXR20040_i, EC 5.99.1.2
   a negatively supercoiled DNA <=> a relaxed DNA  (intracellular)
   Genes: MetaCyc_GI5U_556_MONOMER

283. MNXR19638_i, EC 3.1.13.4
   AMP <=> a mRNA with poly(A) tail  (intracellular)
   Genes: MetaCyc_GI5U_2225_MONOMER

284. MNXR48354_i, EC 5.4.99.12
   a tRNA pseudouridine38-40 <=> a tRNA uridine38-40  (intracellular)
   Genes: MetaCyc_GI5U_11_MONOMER or MetaCyc_GI5U_830_MONOMER or MetaCyc_GI5U_1990_MONOMER

285. MNXR24435_i, EC 3.1.3.12
   trehalose-cis-keto-mono-mycolate + phosphate <=> 6-O-cis-keto-mycolyl-trehalose-6-phosphate + H2O  (intracellular)
   Genes: MetaCyc_GI5U_1782_MONOMER

286. MNXR24432_i, EC 3.1.3.12
   alpha,alpha'-trehalose 6-mycolate + phosphate <=> 6-O-mycolyl-trehalose-6-phosphate + H2O  (intracellular)
   Genes: MetaCyc_GI5U_1782_MONOMER

287. MNXR24436_i, EC 3.1.3.12
   trehalose-trans-keto-mono-mycolate + phosphate <=> 6-O-trans-keto-mycolyl-trehalose-6-phosphate + H2O  (intracellular)
   Genes: MetaCyc_GI5U_1782_MONOMER

288. MNXR24433_i, EC 3.1.3.12
   trehalose-cis-methoxy-mono-mycolate + phosphate <=> 6-O-cis-methoxy-mycolyl-trehalose-6-phosphate + H2O  (intracellular)
   Genes: MetaCyc_GI5U_1782_MONOMER

289. MNXR24434_i, EC 3.1.3.12
   trehalose-trans-methoxy-mono-mycolate + phosphate <=> 6-O-trans-methoxy-mycolyl-trehalose-6-phosphate + H2O  (intracellular)
   Genes: MetaCyc_GI5U_1782_MONOMER

290. MNXR63871_i
   ADP + single-stranded DNA + phosphate <=> a supercoiled duplex DNA + ATP  (intracellular)
   Genes: MetaCyc_GI5U_1595_MONOMER or MetaCyc_GI5U_1677_MONOMER

291. MNXR2316_i, EC 6.3.3.2
   (6R)-5,10-methenyltetrahydrofolate + ADP + phosphate <=> (6S)-5-formyltetrahydrofolate(2-) + ATP  (intracellular)
   Genes: MetaCyc_GI5U_1408_MONOMER

292. MNXR63873_i, EC 2.7.7.-
   single-stranded DNA <=> a short RNA Segment  (intracellular)
   Genes: MetaCyc_GI5U_1375_MONOMER or MetaCyc_GI5U_1376_MONOMER

293. MNXR56429_i, EC 3.1.3.3
   H(+) + serine zwitterion + phosphate <=> H(+) + O-phosphonatooxyserine(2-) + H2O  (intracellular)
   Genes: MetaCyc_GI5U_2115_MONOMER

294. MNXR19579_i, EC 2.7.13.3
   H(+) + a protein N-phospho-L-histidine + ADP <=> ATP + a [protein]-L-histidine  (intracellular)
   Genes: MetaCyc_GI5U_1130_MONOMER

295. MNXR24324_i, EC 3.1.13.1
   AMP + RNase II substrate with no poly-A tail <=> RNase II poly-A substrate mRNA  (intracellular)
   Genes: MetaCyc_GI5U_668_MONOMER

296. MNXR49662_i, EC 3.2.1.4
   cellodextrin <=> cellulose + H2O  (intracellular)
   Genes: MetaCyc_GI5U_1176_MONOMER

297. MNXR64180_i, EC 1.1.5.8
   a quinone + shikimate <=> a quinol + 3-Dehydroshikimate  (intracellular)
   Genes: MetaCyc_GI5U_647_MONOMER

298. chloride:hydrogen-peroxide oxidoreductase, EC 1.11.1.10, 1.11.1.-
   2 H2O + chloride salt <=> H(+) + hydrogen peroxide + A + Cl(-)  (intracellular)
   Genes: MetaCyc_GI5U_1656_MONOMER

299. MNXR63854_i, EC 2.4.2.29
   7-ammoniomethyl-7-deazaguanine + a guanine34 in tRNA <=> a 7-aminomethyl-7-deazaguanosine34 in tRNA + guanine  (intracellular)
   Genes: MetaCyc_GI5U_993_MONOMER

300. MNXR62085_i, EC 2.4.2.29
   H(+) + queuine + a guanine34 in tRNA <=> guanine + queuosine at position 34 of a tRNA  (intracellular)
   Genes: MetaCyc_GI5U_993_MONOMER

301. MNXR61505_i, EC 2.3.1.176
   CoA + 3alpha,7alpha,12alpha-trihydroxy-24-oxo-5beta-cholestan-26-oyl-CoA(4-) <=> choloyl-CoA + propanoyl-CoA  (intracellular)
   Genes: MetaCyc_GI5U_1406_MONOMER

302. MNXR62672_i, EC 2.3.1.176
   CoA + 3,24-dioxocholest-4-en-26-oyl-CoA <=> 3-oxochol-4-en-24-oyl-CoA + propanoyl-CoA  (intracellular)
   Genes: MetaCyc_GI5U_1406_MONOMER

303. MNXR63834_i, EC 2.3.1.176
   CoA + 3α,7α-dihydroxy-24-oxo-5β-cholestanoyl CoA <=> chenodeoxycholoyl-CoA + propanoyl-CoA  (intracellular)
   Genes: MetaCyc_GI5U_1406_MONOMER

304. MNXR62919_i, EC 3.1.3.27
   H2O + phosphatidylglycerophosphate (1-octadecenoyl(9Z), 2-palmitoyl) <=> phosphate + 1-18:1-2-16:0-phosphatidylglycerol  (intracellular)
   Genes: MetaCyc_GI5U_402_MONOMER

305. MNXR11325_i, EC 2.7.8.26
   H(+) + GMP(3-) + adenosylcobalamin 5'-phosphate <=> adenosylcobinamide-GDP + alpha-ribazole 5'-phosphate(2-)  (intracellular)
   Genes: MetaCyc_GI5U_401_MONOMER

306. MNXR49336_i, EC 5.2.1.8
   peptidylproline (ω = 180) <=> peptidylproline (ω = 0)  (intracellular)
   Genes: MetaCyc_GI5U_124_MONOMER or MetaCyc_GI5U_390_MONOMER

307. MNXR24194_i, EC 5.99.1.-
   a DNA segment <=> a DNA segment in reverse orientation  (intracellular)
   Genes: MetaCyc_GI5U_297_MONOMER

308. ATP:protein phosphotransferase, EC 2.7.1.13, 2.7.11.1, 2.7.11.10, 2.7.11.11, 2.7.11.12, 2.7.11.13, 2.7.11.17, 2.7.11.21, 2.7.11.22, 2.7.11.24, 2.7.11.25, 2.7.11.30, 2.7.11.8, 2.7.11.9, 2.7.12.1, 2.7.12.2
   ATP + protein polypeptide chain <=> a phosphoprotein + ADP  (intracellular)
   Genes: MetaCyc_GI5U_104_MONOMER or MetaCyc_GI5U_2416_MONOMER

309. MNXR20666_i, EC 3.1.3.48
   H2O + a protein-L-tyrosine phosphate <=> a [protein]-L-tyrosine + phosphate  (intracellular)
   Genes: MetaCyc_GI5U_1896_MONOMER

310. MNXR63987_i, EC 1.17.4.-
   H2O + dADP + an oxidized NrdH glutaredoxin-like protein <=> ADP + a reduced NrdH glutaredoxin-like protein  (intracellular)

311. MNXR24365_i
   H2O + dATP + an oxidized flavodoxin <=> ATP + a reduced flavodoxin  (intracellular)

312. BIOMASS_REACTION
   glycine + L-tyrosine zwitterion + L-aspartate(1-) + L-lysinium(1+) + L-threonine zwitterion + L-isoleucine zwitterion + L-leucine zwitterion + L-valine zwitterion + L-argininium(1+) + L-asparagine zwitterion + glutamate(1-) + L-glutamine zwitterion + L-proline + L-histidine zwitterion + L-alanine zwitterion + L-serine + L-cysteine zwitterion + L-methionine zwitterion + L-phenylalanine + L-tryptophan zwitterion + AMP + GMP(3-) + CMP + UMP(2-) + dAMP + dGMP(2-) + dCMP(2-) + dTMP + glycogen + ATP => ADP + phosphate + biomass  (biomass)

313. MNXR37391_i, EC 2.7.8.13
   ditrans,octacis-undecaprenyl phosphate + UDP-N-acetylmuramoyl-L-alanyl-γ-D-glutamyl-L-lysyl-D-alanine <=> N-acetylmuramoyl-L-alanyl-γ-D-glutamyl-L-lysyl- D-alanyl-diphosphoundecaprenol + UMP(2-)  (intracellular)
   Genes: MetaCyc_GI5U_2258_MONOMER

314. MNXR36198_i, EC 2.7.8.13
   UDP-N-acetylmuramoyl-L-alanyl-gamma-D-glutamyl-L-lysyl-D-alanyl-D-alanine(3-) + ditrans,octacis-undecaprenyl phosphate <=> undecaprenyldiphosphonato-N-acetylmuramoyl-L-alanyl-D-gamma-glutamyl-L-lysyl-D-alanyl-D-alanine + UMP(2-)  (intracellular)
   Genes: MetaCyc_GI5U_2258_MONOMER

315. MNXR61617_i, EC 2.7.8.6
   UMP(2-) + α-D-galactosyl-diphosphoundecaprenol <=> ditrans,octacis-undecaprenyl phosphate + UDP-alpha-D-galactose  (intracellular)
   Genes: MetaCyc_GI5U_924_MONOMER

316. MNXR20651_i, EC 2.7.4.1
   ATP + long chain polyphosphate <=> long chain polyphosphate + ADP  (intracellular)
   Genes: MetaCyc_GI5U_1620_MONOMER